Cardiolipin Biosynthesis CL(15:0/18:0/20:0/21:0) (PW305471)

Organism: Mus musculus
Category: Metabolic
Propagated by homology from PW223496

Summary:
Cardiolipin (CL) is an important component of the inner mitochondrial membrane where it constitutes about 20% of the total lipid composition. It is essential for the optimal function of numerous enzymes that are involved in mitochondrial energy metabolism (Wikipedia). Cardiolipin biosynthesis occurs mainly in the mitochondria, but there also exists an alternative synthesis route for CDP-diacylglycerol that takes place in the endoplasmic reticulum. This second route may supplement this pathway. All membrane-localized enzymes are coloured dark green in the image. First, dihydroxyacetone phosphate (or glycerone phosphate) from glycolysis is used by the cytosolic enzyme glycerol-3-phosphate dehydrogenase [NAD(+)] to synthesize sn-glycerol 3-phosphate. Second, the mitochondrial outer membrane enzyme glycerol-3-phosphate acyltransferase esterifies an acyl-group to the sn-1 position of sn-glycerol 3-phosphate to form 1-acyl-sn-glycerol 3-phosphate (lysophosphatidic acid or LPA). Third, the enzyme 1-acyl-sn-glycerol-3-phosphate acyltransferase converts LPA into phosphatidic acid (PA or 1,2-diacyl-sn-glycerol 3-phosphate) by esterifying an acyl-group to the sn-2 position of the glycerol backbone. PA is then transferred to the inner mitochondrial membrane to continue cardiolipin synthesis. Fourth, magnesium-dependent phosphatidate cytidylyltransferase catalyzes the conversion of PA into CDP-diacylglycerol. Fifth, CDP-diacylglycerol--glycerol-3-phosphate 3-phosphatidyltransferase synthesizes phosphatidylglycerophosphate (PGP). Sixth, phosphatidylglycerophosphatase and protein-tyrosine phosphatase dephosphorylates PGP to form phosphatidylglycerol (PG). Last, cardiolipin synthase catalyzes the synthesis of cardiolipin by transferring a phosphatidyl group from a second CDP-diacylglycerol to PG. It requires a divalent metal cation cofactor.

Reactions among these elements:
1. Dihydroxyacetone phosphate + NADH => Glycerol 3-phosphate + NAD; catalysed by Glycerol-3-phosphate dehydrogenase [NAD(+)], cytoplasmic (Gpd1)
2. CDP-DG(15:0/15:0) + Glycerol 3-phosphate => PGP(15:0/15:0) + Cytidine monophosphate; catalysed by CDP-diacylglycerol--glycerol-3-phosphate 3-phosphatidyltransferase, mitochondrial

Proteins:
Glycerol-3-phosphate dehydrogenase [NAD(+)], cytoplasmic (Gpd1, P13707); Glycerol-3-phosphate dehydrogenase [NAD(+)], cytoplasmic (Gpd1, Q5DTS5); 1-Acyl-sn-glycerol-3-phosphate acyltransferase epsilon (Agpat5, Q9D1E8); 1-acyl-sn-glycerol-3-phosphate acyltransferase epsilon (Agpat5, Q8CGN6); Phosphatidate cytidylyltransferase 2 (Cds2, Q99L43); Phosphatidate cytidylyltransferase 2 (Cds2, Q6NSU1); CDP-diacylglycerol--glycerol-3-phosphate 3-phosphatidyltransferase, mitochondrial (Pgs1, Q8BHF7); CDP-diacylglycerol--glycerol-3-phosphate 3-phosphatidyltransferase, mitochondrial (Pgs1, Q8R4R7); Phosphatidylglycerophosphatase and protein-tyrosine phosphatase 1 (Ptpmt1, Q66GT5); Phosphatidylglycerophosphatase and protein-tyrosine phosphatase 1 (Ptpmt1, Q9D622); Glycerol-3-phosphate acyltransferase; Cardiolipin synthase

Genes in the diagram:
Gpam, Crls1

Metabolites:
CDP-DG(15:0/15:0); Coenzyme A; Cytidine monophosphate; Cytidine triphosphate; Dihydroxyacetone phosphate; Glycerol 3-phosphate; Hydrogen Ion; LysoPA(15:0/0:0); NAD; NADH; Oleoyl-CoA; PA(15:0/15:0); PG(16:0/16:0); PGP(15:0/15:0); Phosphate; Pyrophosphate; Tetradecanoyl-CoA ; Water